# Porphyrin metabolism - Burkholderia pseudomallei MSHR520
KEGG pathway bpsd00860
Organism: Burkholderia pseudomallei MSHR520 (Prokaryotes > Bacteria > Betaproteobacteria > Burkholderia)
Projected from a reference pathway through KEGG orthologs, so not all of it need apply to this organism.
Class: Metabolism > Metabolism of cofactors and vitamins

Porphyrins are a group of chemical compounds with the backbone ring structure consisting of four linked pyrrole units. Metal complexes of porphyrins, as well as those of corrinoids with the one-carbon shorter ring structure, play important biological roles. They include iron-containing heme, magnesium-containing chlorophyll, nickel-containing coenzyme F430 and cobalt-containing cobamide (such as vitamin B12 coenzyme) as shown in this map.

Heme biosynthesis, plants and bacteria, glutamate => heme (module M00121, complete in this genome)
1) L-Glutamate => L-Glutamyl-tRNA(Glu). tRNA(Glu) + L-Glutamate + ATP <=> L-Glutamyl-tRNA(Glu) + Diphosphate + AMP (R05578, EC 6.1.1.17). Catalysed by glutamyl-tRNA synthetase: gltX (BBX_1747).
2) L-Glutamyl-tRNA(Glu) => (S)-4-Amino-5-oxopentanoate. L-Glutamyl-tRNA(Glu) + NADPH + H+ <=> (S)-4-Amino-5-oxopentanoate + tRNA(Glu) + NADP+ (R04109, EC 1.2.1.70). Catalysed by glutamyl-tRNA reductase: hemA (BBX_735).
3) (S)-4-Amino-5-oxopentanoate => 5-Aminolevulinate. 5-Aminolevulinate <=> (S)-4-Amino-5-oxopentanoate (R02272, EC 5.4.3.8). Catalysed by glutamate-1-semialdehyde 2,1-aminomutase: hemL (BBX_1224), BBX_4806.
4) 5-Aminolevulinate => Porphobilinogen. 2 5-Aminolevulinate <=> Porphobilinogen + 2 H2O (R00036, EC 4.2.1.24). Catalysed by porphobilinogen synthase: BBX_606.
5) Porphobilinogen => Hydroxymethylbilane. 4 Porphobilinogen + H2O <=> Hydroxymethylbilane + 4 Ammonia (R00084, EC 2.5.1.61). Catalysed by hydroxymethylbilane synthase: hemC (BBX_2965).
6) Hydroxymethylbilane => Uroporphyrinogen III. Hydroxymethylbilane <=> Uroporphyrinogen III + H2O (R03165, EC 4.2.1.75). Catalysed by uroporphyrinogen III methyltransferase / synthase: BBX_2964.
7) Uroporphyrinogen III => Coproporphyrinogen III. Uroporphyrinogen III <=> Coproporphyrinogen III + 4 CO2 (R03197, EC 4.1.1.37). Catalysed by uroporphyrinogen decarboxylase: hemE (BBX_378).
8) Coproporphyrinogen III => Protoporphyrinogen IX. Coproporphyrinogen III + Oxygen <=> Protoporphyrinogen IX + 2 CO2 + 2 H2O (R03220, EC 1.3.3.3). Catalysed by coproporphyrinogen III oxidase: BBX_2807. Alternatively: Coproporphyrinogen III + 2 S-Adenosyl-L-methionine <=> Protoporphyrinogen IX + 2 CO2 + 2 L-Methionine + 2 5'-Deoxyadenosine (R06895, EC 1.3.98.3). Catalysed by oxygen-independent coproporphyrinogen III oxidase: hemN (BBX_1199), hemN (BBX_1525).
9) Protoporphyrinogen IX => Protoporphyrin. Protoporphyrinogen IX + 3 Oxygen <=> Protoporphyrin + 3 Hydrogen peroxide (R03222, EC 1.3.3.4). Catalysed by protoporphyrinogen/coproporphyrinogen III oxidase: BBX_3735. Alternatively: Protoporphyrinogen IX + 3 Acceptor <=> Protoporphyrin + 3 Reduced acceptor (R12605, EC 1.3.99.-). Catalysed by protoporphyrinogen IX oxidase: BBX_903.
10) Protoporphyrin => Heme. Protoporphyrin + Fe2+ <=> Heme + 2 H+ (R00310, EC 4.98.1.1). Catalysed by protoporphyrin/coproporphyrin ferrochelatase: hemH (BBX_1013).

Cobalamin biosynthesis, cobyrinate a,c-diamide => cobalamin (module M00122, complete in this genome)
1) Cob(II)yrinate a,c diamide => Adenosyl cobyrinate a,c diamide. 2 ATP + 2 Cob(II)yrinate a,c diamide + [Reduced NADPH---hemoprotein reductase] <=> 2 Triphosphate + 2 Adenosyl cobyrinate a,c diamide + [Oxidized NADPH---hemoprotein reductase] (R12184, EC 2.5.1.17). Catalysed by cob(I)alamin adenosyltransferase: BBX_1002; cob(I)alamin adenosyltransferase: cobO (BBX_2233).
2) Adenosyl cobyrinate a,c diamide => Adenosyl cobyrinate hexaamide. Adenosyl cobyrinate a,c diamide + 4 L-Glutamine + 4 ATP + 4 H2O <=> Adenosyl cobyrinate hexaamide + 4 L-Glutamate + 4 Orthophosphate + 4 ADP (R05225, EC 6.3.5.10). Catalysed by adenosylcobyric acid synthase: cobQ (BBX_2992).
3) Adenosyl cobyrinate hexaamide => Adenosyl cobinamide. ATP + Adenosyl cobyrinate hexaamide + (R)-1-Aminopropan-2-ol <=> ADP + Orthophosphate + Adenosyl cobinamide (R07302, EC 6.3.1.10). Catalysed by cobalamin biosynthesis protein CobC: BBX_2995; adenosylcobinamide-phosphate synthase: BBX_1352, cobD (BBX_2994).
4) Adenosyl cobinamide => Adenosyl cobinamide phosphate. Adenosyl cobinamide + ATP <=> Adenosyl cobinamide phosphate + ADP (R05221, EC 2.7.1.156). Catalysed by adenosylcobinamide kinase / adenosylcobinamide-phosphate guanylyltransferase: BBX_2993. Alternatively: Adenosyl cobinamide + GTP <=> Adenosyl cobinamide phosphate + GDP (R06558, EC 2.7.1.156). Catalysed by adenosylcobinamide kinase / adenosylcobinamide-phosphate guanylyltransferase: BBX_2993.
* Alternative to steps 3-4: Adenosyl cobyrinate hexaamide => Adenosyl cobinamide phosphate. Adenosyl cobyrinate hexaamide + D-1-Aminopropan-2-ol O-phosphate + ATP <=> Adenosyl cobinamide phosphate + ADP + Orthophosphate (R06529, EC 6.3.1.10). Catalysed by cobalamin biosynthesis protein CobC: BBX_2995; adenosylcobinamide-phosphate synthase: BBX_1352, cobD.
5) Adenosyl cobinamide phosphate => Adenosine-GDP-cobinamide. Adenosyl cobinamide phosphate + GTP <=> Adenosine-GDP-cobinamide + Diphosphate (R05222, EC 2.7.7.62). Catalysed by adenosylcobinamide kinase / adenosylcobinamide-phosphate guanylyltransferase: BBX_2993.
6) New starting compound: Dimethylbenzimidazole => N1-(5-Phospho-alpha-D-ribosyl)-5,6-dimethylbenzimidazole. Nicotinate D-ribonucleotide + Dimethylbenzimidazole <=> Nicotinate + N1-(5-Phospho-alpha-D-ribosyl)-5,6-dimethylbenzimidazole + H+ (R04148, EC 2.4.2.21). Catalysed by nicotinate-nucleotide--dimethylbenzimidazole phosphoribosyltransferase: cobT (BBX_3001).
7) N1-(5-Phospho-alpha-D-ribosyl)-5,6-dimethylbenzimidazole => alpha-Ribazole. N1-(5-Phospho-alpha-D-ribosyl)-5,6-dimethylbenzimidazole + H2O <=> alpha-Ribazole + Orthophosphate (R04594, EC 3.1.3.73). Catalysed by alpha-ribazole phosphatase: cobC (BBX_2999).
8) Adenosine-GDP-cobinamide + alpha-Ribazole => Cobamide coenzyme. Cobamide coenzyme + GMP <=> Adenosine-GDP-cobinamide + alpha-Ribazole (R05223, EC 2.7.8.26). Catalysed by adenosylcobinamide-GDP ribazoletransferase: BBX_3000.

Cobalamin biosynthesis, anaerobic, uroporphyrinogen III => sirohydrochlorin => cobyrinate a,c-diamide (module M00924, partly present)
1) Uroporphyrinogen III => Precorrin 2. 2 S-Adenosyl-L-methionine + Uroporphyrinogen III <=> 2 S-Adenosyl-L-homocysteine + Precorrin 2 (R03194, EC 2.1.1.107). Catalysed by uroporphyrin-III C-methyltransferase: cobA (BBX_3023), cobA (BBX_3699); uroporphyrinogen III methyltransferase / synthase: BBX_2964.
2) Precorrin 2 => Sirohydrochlorin. Reaction R03947. No gene is listed for this step.
3) Sirohydrochlorin => Cobalt-sirohydrochlorin. Sirohydrochlorin + Cobalt ion <=> Cobalt-sirohydrochlorin + 2 H+ (R05807, EC 4.99.1.3). Catalysed by sirohydrochlorin cobaltochelatase: BBX_3019.
4) Cobalt-sirohydrochlorin => Cobalt-factor III. Cobalt-sirohydrochlorin + S-Adenosyl-L-methionine <=> Cobalt-factor III + S-Adenosyl-L-homocysteine (R05808, EC 2.1.1.151). Catalysed by precorrin-2/cobalt-factor-2 C20-methyltransferase: cobI (BBX_2222).
5) Cobalt-factor III => Cobalt-precorrin 4. S-Adenosyl-L-methionine + Cobalt-factor III + Reduced acceptor <=> S-Adenosyl-L-homocysteine + Cobalt-precorrin 4 + Acceptor (R11580, EC 2.1.1.272). Catalysed by cobalt-precorrin 5A hydrolase / cobalt-factor III methyltransferase / precorrin-3B C17-methyltransferase: cobJ (BBX_2223).
6) Cobalt-precorrin 4 => Cobalt-precorrin 5A. Cobalt-precorrin 4 + S-Adenosyl-L-methionine <=> Cobalt-precorrin 5A + S-Adenosyl-L-homocysteine (R05810, EC 2.1.1.271). Catalysed by precorrin-4/cobalt-precorrin-4 C11-methyltransferase: cobM (BBX_2216).
7) Cobalt-precorrin 5A => Cobalt-precorrin 5B. Cobalt-precorrin 5A + H2O <=> Cobalt-precorrin 5B + Acetaldehyde (R07772, EC 3.7.1.12). Catalysed by cobalt-precorrin 5A hydrolase: BBX_2232; cobalt-precorrin 5A hydrolase / cobalt-factor III methyltransferase / precorrin-3B C17-methyltransferase: cobJ.
8) Cobalt-precorrin 5B => Cobalt-precorrin 6. Cobalt-precorrin 5B + S-Adenosyl-L-methionine <=> Cobalt-precorrin 6 + S-Adenosyl-L-homocysteine (R07773, EC 2.1.1.195). Catalysed by cobalt-precorrin-5B (C1)-methyltransferase: cbiD (BBX_2218).
9) Cobalt-precorrin 6 => Cobalt-dihydro-precorrin 6. Cobalt-precorrin 6 + NADH + H+ <=> Cobalt-dihydro-precorrin 6 + NAD+ (R05812, EC 1.3.1.106). Catalysed by precorrin-6A/cobalt-precorrin-6A reductase: BBX_2217.
10) Cobalt-dihydro-precorrin 6 => Cobalt-precorrin 7. Cobalt-dihydro-precorrin 6 + S-Adenosyl-L-methionine <=> Cobalt-precorrin 7 + S-Adenosyl-L-homocysteine + CO2 (R07774, EC 2.1.1.196). Catalysed by precorrin-6B C5,15-methyltransferase / cobalt-precorrin-6B C5,C15-methyltransferase: cbiT (BBX_2219).
11) Cobalt-precorrin 7 => Cobalt-precorrin 8. Cobalt-precorrin 7 + S-Adenosyl-L-methionine <=> Cobalt-precorrin 8 + S-Adenosyl-L-homocysteine (R07775, EC 2.1.1.289). Catalysed by precorrin-6B C5,15-methyltransferase / cobalt-precorrin-6B C5,C15-methyltransferase: cbiT.
12) Cobalt-precorrin 8 <=> Cobyrinate (R05814, EC 5.4.99.60). Catalysed by precorrin-8X/cobalt-precorrin-8 methylmutase: BBX_2221.
13) Cobyrinate => Cob(II)yrinate a,c diamide. Cobyrinate + 2 L-Glutamine + 2 ATP + 2 H2O <=> Cob(II)yrinate a,c diamide + 2 L-Glutamate + 2 ADP + 2 Orthophosphate (R05815, EC 6.3.5.11). Catalysed by cobyrinic acid a,c-diamide synthase: BBX_2234.

Cobalamin biosynthesis, aerobic, uroporphyrinogen III => precorrin 2 => cobyrinate a,c-diamide (module M00925, partly present)
1) Uroporphyrinogen III => Precorrin 2. Reaction R03194 (cobA, BBX_2964), as in step 1 of module M00924.
2) Precorrin 2 => Precorrin 3A. S-Adenosyl-L-methionine + Precorrin 2 <=> S-Adenosyl-L-homocysteine + Precorrin 3A + H+ (R03948, EC 2.1.1.130). Catalysed by precorrin-2/cobalt-factor-2 C20-methyltransferase: cobI.
3) Precorrin 3A => Precorrin 3B. Precorrin 3A + Oxygen + NADH + H+ <=> Precorrin 3B + NAD+ + H2O (R05217, EC 1.14.13.83). Catalysed by precorrin-3B synthase: cobG (BBX_2220).
4) Precorrin 3B => Precorrin 4. S-Adenosyl-L-methionine + Precorrin 3B <=> S-Adenosyl-L-homocysteine + Precorrin 4 (R05180, EC 2.1.1.131). Catalysed by cobalt-precorrin 5A hydrolase / cobalt-factor III methyltransferase / precorrin-3B C17-methyltransferase: cobJ.
5) Precorrin 4 => Precorrin 5. S-Adenosyl-L-methionine + Precorrin 4 <=> S-Adenosyl-L-homocysteine + Precorrin 5 (R05181, EC 2.1.1.133). Catalysed by precorrin-4/cobalt-precorrin-4 C11-methyltransferase: cobM.
6) Precorrin 5 => Precorrin 6X. Reaction R05219. No gene is listed for this step.
7) Precorrin 6X => Precorrin 6Y. Precorrin 6Y + NADP+ <=> Precorrin 6X + NADPH + H+ (R05150, EC 1.3.1.54). Catalysed by precorrin-6A/cobalt-precorrin-6A reductase: BBX_2217.
8) Precorrin 6Y => Precorrin 8X. 2 S-Adenosyl-L-methionine + Precorrin 6Y <=> 2 S-Adenosyl-L-homocysteine + Precorrin 8X + CO2 (R05149, EC 2.1.1.132). Catalysed by precorrin-6B C5,15-methyltransferase / cobalt-precorrin-6B C5,C15-methyltransferase: cbiT.
9) Precorrin 8X <=> Hydrogenobyrinate (R05177, EC 5.4.99.61). Catalysed by precorrin-8X/cobalt-precorrin-8 methylmutase: BBX_2221.
10) Hydrogenobyrinate => Hydrogenobyrinate a,c diamide. Hydrogenobyrinate + 2 L-Glutamine + 2 ATP + 2 H2O <=> Hydrogenobyrinate a,c diamide + 2 Orthophosphate + 2 L-Glutamate + 2 ADP (R05224, EC 6.3.5.9). Catalysed by cobyrinic acid a,c-diamide synthase: BBX_2234.
11) Hydrogenobyrinate a,c diamide => Cob(II)yrinate a,c diamide. Hydrogenobyrinate a,c diamide + Cobalt ion + ATP + H2O <=> Cob(II)yrinate a,c diamide + Orthophosphate + ADP + H+ (R05227, EC 6.6.1.2). Catalysed by cobaltochelatase CobN: cobN (BBX_2229).

Heme biosynthesis, bacteria, glutamyl-tRNA => coproporphyrin III => heme (module M00926, partly present)
1) L-Glutamyl-tRNA(Glu) => (S)-4-Amino-5-oxopentanoate. Reaction R04109 (hemA), as in step 2 of module M00121.
2) (S)-4-Amino-5-oxopentanoate => 5-Aminolevulinate. Reaction R02272 (hemL, BBX_4806), as in step 3 of module M00121.
3) 5-Aminolevulinate => Porphobilinogen. Reaction R00036 (BBX_606), as in step 4 of module M00121.
4) Porphobilinogen => Hydroxymethylbilane. Reaction R00084 (hemC), as in step 5 of module M00121.
5) Hydroxymethylbilane => Uroporphyrinogen III. Reaction R03165 (BBX_2964), as in step 6 of module M00121.
6) Uroporphyrinogen III => Coproporphyrinogen III. Reaction R03197 (hemE), as in step 7 of module M00121.
7) Coproporphyrinogen III => Coproporphyrin III. Coproporphyrinogen III + 3 Oxygen <=> Coproporphyrin III + 3 Hydrogen peroxide (R04178, EC 1.3.3.15). Catalysed by protoporphyrinogen/coproporphyrinogen III oxidase: BBX_3735.
8) Coproporphyrin III => Fe-coproporphyrin III. Fe-coproporphyrin III + 2 H+ <=> Coproporphyrin III + Fe2+ (R11329, EC 4.99.1.9). Catalysed by protoporphyrin/coproporphyrin ferrochelatase: hemH.
9) Fe-coproporphyrin III => Heme. Reaction R11522. No gene is listed for this step.

Further reactions
* Cob(I)yrinate a,c diamide => Adenosyl cobyrinate a,c diamide. Cob(I)yrinate a,c diamide + ATP <=> Adenosyl cobyrinate a,c diamide + Triphosphate (R05220, EC 2.5.1.17). Catalysed by cob(I)alamin adenosyltransferase: BBX_1002; cob(I)alamin adenosyltransferase: cobO.
* Uroporphyrinogen I => Coproporphyrinogen I. Uroporphyrinogen I <=> Coproporphyrinogen I + 4 CO2 (R04972, EC 4.1.1.37). Catalysed by uroporphyrinogen decarboxylase: hemE.
* Protoporphyrin => Magnesium protoporphyrin. ATP + Protoporphyrin + Magnesium cation + H2O <=> ADP + Orthophosphate + Magnesium protoporphyrin + 2 H+ (R03877, EC 6.6.1.1). Catalysed by magnesium chelatase subunit I: BBX_2228.
* Fe2+ => Fe3+. Oxygen + 4 Fe2+ + 4 H+ <=> 4 Fe3+ + 2 H2O (R00078, EC 1.16.3.1). Catalysed by bacterioferritin: bfr (BBX_5448).
* Heme => Heme O. Heme + H2O + trans,trans-Farnesyl diphosphate <=> Heme O + Diphosphate (R07411, EC 2.5.1.141). Catalysed by heme o synthase: cyoE (BBX_3468).
* Heme O => Heme A. Heme O + H2O + 2 Acceptor <=> Heme A + 2 Reduced acceptor (R07412, EC 1.17.99.9). Catalysed by heme a synthase: BBX_3469.
* Heme => Biliverdin-IX-delta + Fe2+. Heme + 3 Reduced acceptor + 3 Oxygen <=> Biliverdin-IX-delta + CO + Fe2+ + 3 Acceptor + 3 H2O (R11816, EC 1.14.99.58). Catalysed by heme oxygenase (biliverdin-IX-beta and delta-forming): BBX_485.
* Heme => Biliverdin-IX-beta + Fe2+. Heme + 3 Reduced acceptor + 3 Oxygen <=> Biliverdin-IX-beta + CO + Fe2+ + 3 Acceptor + 3 H2O (R11817, EC 1.14.99.58). Catalysed by heme oxygenase (biliverdin-IX-beta and delta-forming): BBX_485.
* Cob(I)alamin => Cobamide coenzyme. ATP + Cob(I)alamin <=> Triphosphate + Cobamide coenzyme (R01492, EC 2.5.1.17). Catalysed by cob(I)alamin adenosyltransferase: BBX_1002; cob(I)alamin adenosyltransferase: cobO.
* Cobinamide => Adenosyl cobinamide. ATP + Cobinamide <=> Triphosphate + Adenosyl cobinamide (R07268, EC 2.5.1.17). Catalysed by cob(I)alamin adenosyltransferase: BBX_1002; cob(I)alamin adenosyltransferase: cobO.

Compounds on the reference map, across all species
L-Glutamate; Heme; Glycine; L-Threonine; Cobamide coenzyme; 5-Aminolevulinate; Bilirubin; Biliverdin; Cytochrome c; Cob(II)alamin; Siroheme; Cob(I)alamin; Porphobilinogen; Aquacob(III)alamin; Hydroxymethylbilane; Uroporphyrinogen III; Protoporphyrinogen IX; Hemoglobin; Chlorophyllide; Protoporphyrin; Precorrin 2; Uroporphyrin III; 4,5-Dioxopentanoate; Cyanocobalamin; Protochlorophyllide; L-Glutamyl-tRNA(Glu); Transferrin[Fe(II)]2; Dimethylbenzimidazole; Transferrin[Fe(III)]2; (R)-1-Aminopropan-2-ol; Coproporphyrinogen III; Aminoimidazole ribotide; Magnesium protoporphyrin; (S)-4-Amino-5-oxopentanoate; D-1-Aminopropan-2-ol O-phosphate; Magnesium protoporphyrin monomethyl ester; N1-(5-Phospho-alpha-D-ribosyl)-5,6-dimethylbenzimidazole; Chlorophyll a; Chlorophyll b; Uroporphyrinogen I; Uroporphyrin I; Coproporphyrinogen I; Coproporphyrin I; Coproporphyrin III; Precorrin 3A; Cobyrinate; Cobinamide; alpha-Ribazole; Coenzyme F430; Sirohydrochlorin; Apoferritin; Apotransferrin; Oxyhemoglobin; Myoglobin; Cytochrome a; Catalase; Peroxidase; (3Z)-Phycocyanobilin; Bilirubin beta-diglucuronide; L-Urobilinogen; I-Urobilinogen; D-Urobilinogen; L-Urobilin; Urobilin; D-Urobilin; Pheophytin a; Bacteriopheophytin; (3Z)-Phycoerythrobilin; (3Z)-Phytochromobilin; Precorrin 6Y; Precorrin 6X; Hydrogenobyrinate; Precorrin 3B; Precorrin 4; Precorrin 8X; Precorrin 5; Hydrogenobyrinate a,c diamide; Cob(II)yrinate a,c diamide; Cob(I)yrinate a,c diamide; Adenosyl cobyrinate a,c diamide; Adenosyl cobyrinate hexaamide; Adenosyl cobinamide; Adenosyl cobinamide phosphate; Adenosine-GDP-cobinamide; Bacteriochlorophyll a; Bacteriochlorophyll b; Cobalt-sirohydrochlorin; Cobalt-precorrin 4; Cobalt-precorrin 6; Cobalt-dihydro-precorrin 6; Cobalt-precorrin 8; 15,16-Dihydrobiliverdin; 13(1)-Hydroxy-magnesium-protoporphyrin IX 13-monomethyl ester; 13(1)-Oxo-magnesium-protoporphyrin IX 13-monomethyl ester; Divinylprotochlorophyllide; Divinyl chlorophyllide a; Divinylchlorophyll a; Zn-Bacteriochlorophyll a; L-Threonine O-3-phosphate; Fe2+; Fe3+; Heme A; Heme O; Cobalt-precorrin 5A; Cobalt-precorrin 5B; Cobalt-precorrin 7; 7(1)-Hydroxychlorophyllide a; Chlorophyllide b; Cobalt-factor III; Pheophorbide a; Red chlorophyll catabolite; Pyropheophorbide a; Primary fluorescent chlorophyll catabolite; 7(1)-Hydroxychlorophyll a; 3-Vinylbacteriochlorophyllide a; 3-Hydroxyethylbacteriochlorophyllide a; 3-Hydroxyethylchlorophyllide a; Bacteriochlorophyllide a; Bacteriochlorophyllide b; 8-Ethyl-12-methyl-3-vinylbacteriochlorophyllide d; Bacteriochlorophyllide d; Bacteriochlorophyllide c; Bacteriochlorophyll d; Bacteriochlorophyll c; Ferritin; 5-Oxo-delta-bilirubin; Geranylgeranyl bacteriochlorophyllide a; Fe-coproporphyrin III; 8,12-Diethyl-3-vinylbacteriochlorophyllide d; 12-Ethyl-8-propyl-3-vinylbacteriochlorophyllide d; 12-Ethyl-8-isobutyl-3-vinylbacteriochlorophyllide d; 8-Ethyl-12-methylbacteriochlorophyllide d; 8,12-Diethylbacteriochlorophyllide d; 12-Ethyl-8-propylbacteriochlorophyllide d; 12-Ethyl-8-isobutylbacteriochlorophyllide d; Geranylgeranyl bacteriochlorophyllide b; Nickel-sirohydrochlorin; Nickel-sirohydrochlorin a,c-diamide; 15,17(3)-Seco-F430-17(3)-acid; Bacteriochlorophyllide e; Biliverdin-IX-delta; Biliverdin-IX-beta; 5-Hydroxybenzimidazole; 12,18-Didecarboxysiroheme; Dihydro-heme d1; Heme d1; 5-Methoxybenzimidazole; 5-Methoxy-6-methylbenzimidazole

Modules complete in this genome
* Heme biosynthesis, plants and bacteria, glutamate => heme (M00121)
* Cobalamin biosynthesis, cobyrinate a,c-diamide => cobalamin (M00122)

Related pathways
* Purine metabolism; Alanine, aspartate and glutamate metabolism; Glycine, serine and threonine metabolism; Riboflavin metabolism
